RA9 (SystemsBioinformatics/pub-data): caffeine degradation III (bacteria, via demethylation)
Organism: Pseudomonas putida KT2440
3 reactions and 2 genes.

1. caffeine demethylase;caffeine N1-demethylase, EC 1.14.13.178
   caffeine + NADH-P-OR-NOP + oxygen + H+ → theobromine + formaldehyde + NAD(P)+ + H2O  (system)
   Genes: PP_3212
   Evidence: PMID 7461603

2. paraxanthine N1-demethylase, EC 1.14.13.178
   paraxanthine + NADH-P-OR-NOP + oxygen + H+ → 7-methylxanthine + formaldehyde + NAD(P)+ + H2O  (system)
   Genes: PP_3212
   Evidence: PMID 22328667, 17009088

3. methylxanthine N7-demethylase;7-methylxanthine demethylase, EC 1.14.13.128
   7-methylxanthine + NADH-P-OR-NOP + oxygen + H+ → formaldehyde + NAD(P)+ + H2O + xanthine  (system)
   Genes: PP_1162
   Evidence: PMID 20966097

Genes: PP_3212, PP_1162